AGORA2 Sutterella wadsworthensis HGA0223: Ubiquinone and other terpenoid-quinone biosynthesis
Organism: Sutterella wadsworthensis HGA0223
18 reactions and 9 genes.

- chorismate -> 4-hydroxybenzoate + Pyruvate in the cytosol. Chorismate pyruvate lyase (EC 4.1.3.40), no gene assigned.
- 4-hydroxybenzoate + all-trans-Octaprenyl diphosphate -> 3-Octaprenyl-4-hydroxybenzoate + Diphosphate in the cytosol. Hydroxybenzoate octaprenyltransferase (EC 2.5.1.39), no gene assigned.
- 3-Octaprenyl-4-hydroxybenzoate + H+ -> 2-Octaprenylphenol + CO2 in the cytosol. Octaprenyl-hydroxybenzoate decarboxylase (EC 4.1.1.-), no gene assigned.
- 2-Octaprenylphenol + 2 ATP + 3 H2O + NAD+ -> 2-Octaprenyl-6-hydroxyphenol + 2 ADP + 3 H+ + NADH + 2 phosphate in the cytosol. 2-Octaprenylphenol hydroxylase (anaerobic), no gene assigned.
- 2-Octaprenyl-6-hydroxyphenol + S-Adenosyl-L-methionine -> 2-Octaprenyl-6-methoxyphenol + S-Adenosyl-L-homocysteine + H+ in the cytosol. 2-octaprenyl-6-hydroxyphenol methylase (EC 2.1.1.222, 2.1.1.64), encoded by 1203554.3.1375_11.peg or 1203554.3.1375_11.peg or 1203554.3.954_11.peg or 1203554.3.954_11.peg or 1203554.3.955_11.peg or 1203554.3.955_11.peg.
- 2-Octaprenyl-6-methoxyphenol + 2 ATP + 3 H2O + NAD+ -> 2-Octaprenyl-6-methoxy-1,4-benzoquinol + 2 ADP + 3 H+ + NADH + 2 phosphate in the cytosol. 2-octaprenyl-6-methoxyphenol hydroxylase (anaerobic) (EC 1.14.13.-), no gene assigned.
- 2-Octaprenyl-6-methoxy-1,4-benzoquinol + S-Adenosyl-L-methionine -> 2-Octaprenyl-3-methyl-6-methoxy- 1,4-benzoquinol + S-Adenosyl-L-homocysteine + H+ in the cytosol. 2-Octaprenyl-6-methoxy-benzoquinol methylase (EC 2.1.1.201), no gene assigned.
- 2-Octaprenyl-3-methyl-6-methoxy- 1,4-benzoquinol + 2 ATP + 3 H2O + NAD+ -> 2-Octaprenyl-3-methyl-5-hydroxy-6-methoxy-1,4-benzoquinol + 2 ADP + 3 H+ + NADH + 2 phosphate in the cytosol. 2-Octaprenyl-3-methyl-6-methoxy-1,4-benzoquinol hydroxylase (anaerobic) (EC 1.14.13.-), no gene assigned.
- 2-Octaprenyl-3-methyl-5-hydroxy-6-methoxy-1,4-benzoquinol + S-Adenosyl-L-methionine -> S-Adenosyl-L-homocysteine + H+ + Ubiquinol-8 in the cytosol. 3-Dimethylubiquinonol 3-methyltransferase (EC 2.1.1.64), no gene assigned.
- 2-Demethylmenaquinone 8 + S-Adenosyl-L-methionine <-> S-Adenosyl-L-homocysteine + H+ + Menaquinone 8 in the cytosol. S-adenosylmethione:2-demthylmenaquinone methyltransferase (menaquinone 8), encoded by 1203554.3.2434.peg.
- S-Adenosyl-L-methionine + 2-Octaprenyl-3-methyl-5-hydroxy-6-methoxy-1,4-benzoquinone <-> S-Adenosyl-L-homocysteine + Ubiquinone-8 in the cytosol. 3-demethylubiquinone-9 3-o-methyltransferase (EC 2.1.1.64), encoded by 1203554.3.1375_11.peg or 1203554.3.1375_11.peg or 1203554.3.954_11.peg or 1203554.3.954_11.peg or 1203554.3.955_11.peg or 1203554.3.955_11.peg.
- ATP + CoA + o-Succinylbenzoate -> AMP + Diphosphate + O-Succinylbenzoyl-CoA in the cytosol. o-succinylbenzoate-CoA ligase (EC 6.2.1.26), encoded by 1203554.3.1180.peg.
- H+ + O-Succinylbenzoyl-CoA -> 1,4-Dihydroxy-2-naphthoyl-CoA + H2O in the cytosol. 1,4-dihydroxy-2-naphthoyl-CoA synthase, encoded by HMPREF1476_RS05595.
- O-Succinylbenzoyl-CoA -> CoA + 1,4-Dihydroxy-2-naphthoate in the cytosol. naphthoate synthase (EC 4.1.3.36), encoded by 1203554.3.1179.peg.
- 1,4-Dihydroxy-2-naphthoate + Phytyl diphosphate <-> CO2 + Demethylphylloquinone + H+ + Diphosphate in the cytosol. 1,4-dihydroxy-2-naphthoate octaprenyltransferase (EC 2.5.1.74), encoded by WP_016475305.1.
- 1,4-Dihydroxy-2-naphthoate + all-trans-Octaprenyl diphosphate -> 2-Demethylmenaquinone 8 + CO2 + H+ + Diphosphate in the cytosol. 1,4-dihydroxy-2-naphthoate octaprenyltransferase, encoded by 1203554.3.2405.peg.
- 1,4-Dihydroxy-2-naphthoate + H+ + all-trans-Octaprenyl diphosphate -> 2-Demethylmenaquinol 8 + CO2 + Diphosphate in the cytosol. 1,4-dihydroxy-2-naphthoate octaprenyltransferase (EC 2.5.1.74), encoded by WP_016475305.1.
- 2-Demethylmenaquinol 8 + S-Adenosyl-L-methionine -> S-Adenosyl-L-homocysteine + H+ + Menaquinol 8 in the cytosol. S-adenosylmethione:2-demthylmenaquinole methyltransferase (menaquinone 8) (EC 2.1.1.163), no gene assigned.

Genes: 1203554.3.2434.peg, WP_016475305.1, 1203554.3.2405.peg, HMPREF1476_RS05595, 1203554.3.1375_11.peg, 1203554.3.954_11.peg, 1203554.3.955_11.peg, 1203554.3.1179.peg, 1203554.3.1180.peg